Biosynthesis of nucleotide sugars - Diaphorobacter ruginosibacter
KEGG pathway drg01250
Organism: Diaphorobacter ruginosibacter (Prokaryotes > Bacteria > Betaproteobacteria > Diaphorobacter)
Genes are placed on KEGG's reference pathway by orthology. The organism may not use every step.
Only part of this genome's gene assignments is listed here.
Class: Pathway map

[UDP-MurNAc biosynthesis, Fru-6P => UDP-MurNAc (module M00995, complete in this genome)]
1) D-Fructose 6-phosphate => D-Glucosamine 6-phosphate. L-Glutamine + D-Fructose 6-phosphate <=> L-Glutamate + D-Glucosamine 6-phosphate (R00768, EC 2.6.1.16). Catalysed by glutamine---fructose-6-phosphate transaminase (isomerizing): glmS (H9K76_03260).
2) D-Glucosamine 6-phosphate => alpha-D-Glucosamine 1-phosphate. alpha-D-Glucosamine 1-phosphate <=> D-Glucosamine 6-phosphate (R02060, EC 5.4.2.10). Catalysed by phosphoglucosamine mutase: glmM (H9K76_08675).
3) alpha-D-Glucosamine 1-phosphate => N-Acetyl-alpha-D-glucosamine 1-phosphate. Acetyl-CoA + alpha-D-Glucosamine 1-phosphate <=> CoA + N-Acetyl-alpha-D-glucosamine 1-phosphate (R05332, EC 2.3.1.157). Catalysed by bifunctional UDP-N-acetylglucosamine pyrophosphorylase / glucosamine-1-phosphate N-acetyltransferase: glmU (H9K76_03240).
4) N-Acetyl-alpha-D-glucosamine 1-phosphate => UDP-N-acetyl-alpha-D-glucosamine. UTP + N-Acetyl-alpha-D-glucosamine 1-phosphate <=> Diphosphate + UDP-N-acetyl-alpha-D-glucosamine (R00416, EC 2.7.7.23). Catalysed by bifunctional UDP-N-acetylglucosamine pyrophosphorylase / glucosamine-1-phosphate N-acetyltransferase: glmU.
5) UDP-N-acetyl-alpha-D-glucosamine => UDP-N-acetyl-3-(1-carboxyvinyl)-D-glucosamine. Phosphoenolpyruvate + UDP-N-acetyl-alpha-D-glucosamine <=> UDP-N-acetyl-3-(1-carboxyvinyl)-D-glucosamine + Orthophosphate (R00660, EC 2.5.1.7). Catalysed by UDP-N-acetylglucosamine 1-carboxyvinyltransferase: H9K76_01595, murA (H9K76_04530).
6) UDP-N-acetyl-3-(1-carboxyvinyl)-D-glucosamine => UDP-N-acetylmuramate. UDP-N-acetylmuramate + NAD+ <=> UDP-N-acetyl-3-(1-carboxyvinyl)-D-glucosamine + NADH + H+ (R03191, EC 1.3.1.98). Catalysed by UDP-N-acetylmuramate dehydrogenase: murB (H9K76_13240). Alternatively: UDP-N-acetylmuramate + NADP+ <=> UDP-N-acetyl-3-(1-carboxyvinyl)-D-glucosamine + NADPH + H+ (R03192, EC 1.3.1.98). Catalysed by UDP-N-acetylmuramate dehydrogenase: murB.

[CMP-KDO biosynthesis, ribulose-5P => CMP-KDO (module M00063, complete in this genome)]
1) D-Ribulose 5-phosphate => D-Arabinose 5-phosphate. D-Arabinose 5-phosphate <=> D-Ribulose 5-phosphate (R01530, EC 5.3.1.13). Catalysed by arabinose-5-phosphate isomerase: H9K76_20965.
2) D-Arabinose 5-phosphate => 3-Deoxy-D-manno-octulosonate 8-phosphate. 3-Deoxy-D-manno-octulosonate 8-phosphate + Orthophosphate <=> Phosphoenolpyruvate + D-Arabinose 5-phosphate + H2O (R03254, EC 2.5.1.55). Catalysed by 2-dehydro-3-deoxyphosphooctonate aldolase (KDO 8-P synthase): kdsA (H9K76_05740).
3) 3-Deoxy-D-manno-octulosonate 8-phosphate => 3-Deoxy-D-manno-octulosonate. 3-Deoxy-D-manno-octulosonate 8-phosphate + H2O <=> 3-Deoxy-D-manno-octulosonate + Orthophosphate (R03350, EC 3.1.3.45). Catalysed by 3-deoxy-D-manno-octulosonate 8-phosphate phosphatase (KDO 8-P phosphatase): H9K76_20970.
4) 3-Deoxy-D-manno-octulosonate => CMP-3-deoxy-D-manno-octulosonate. CTP + 3-Deoxy-D-manno-octulosonate <=> Diphosphate + CMP-3-deoxy-D-manno-octulosonate (R03351, EC 2.7.7.38). Catalysed by 3-deoxy-manno-octulosonate cytidylyltransferase (CMP-KDO synthetase): kdsB (H9K76_12180).

[dTDP-L-Rha biosynthesis, Glc-1P => dTDP-L-Rha (module M00793, complete in this genome)]
1) D-Glucose 1-phosphate => dTDP-glucose. dTTP + D-Glucose 1-phosphate <=> Diphosphate + dTDP-glucose (R02328, EC 2.7.7.24). Catalysed by glucose-1-phosphate thymidylyltransferase: rfbA (H9K76_02780).
2) dTDP-glucose => dTDP-4-oxo-6-deoxy-D-glucose. dTDP-glucose <=> dTDP-4-oxo-6-deoxy-D-glucose + H2O (R06513, EC 4.2.1.46). Catalysed by dTDP-glucose 4,6-dehydratase: rfbB (H9K76_02770).
3) dTDP-4-oxo-6-deoxy-D-glucose <=> dTDP-4-dehydro-beta-L-rhamnose (R06514, EC 5.1.3.13). Catalysed by dTDP-4-dehydrorhamnose 3,5-epimerase: rfbC (H9K76_02785).
4) dTDP-4-dehydro-beta-L-rhamnose => dTDP-L-rhamnose. dTDP-L-rhamnose + NADP+ <=> dTDP-4-dehydro-beta-L-rhamnose + NADPH + H+ (R02777, EC 1.1.1.133). Catalysed by dTDP-4-dehydrorhamnose reductase: rfbD (H9K76_02775).

[Further reactions]
  D-glycero-beta-D-manno-Heptose 1,7-bisphosphate => D-glycero-beta-D-manno-Heptose 1-phosphate. D-glycero-beta-D-manno-Heptose 1,7-bisphosphate + H2O <=> D-glycero-beta-D-manno-Heptose 1-phosphate + Orthophosphate (R05647, EC 3.1.3.82). Catalysed by D-glycero-D-manno-heptose 1,7-bisphosphate phosphatase: gmhB (H9K76_02730).
  GDP-mannose => GDP-4-dehydro-6-deoxy-D-mannose. GDP-mannose <=> GDP-4-dehydro-6-deoxy-D-mannose + H2O (R00888, EC 4.2.1.47). Catalysed by GDPmannose 4,6-dehydratase: gmd (H9K76_03695).
  D-glycero-alpha-D-manno-Heptose 1,7-bisphosphate => D-glycero-alpha-D-manno-Heptose 1-phosphate. D-glycero-alpha-D-manno-Heptose 1,7-bisphosphate + H2O <=> D-glycero-alpha-D-manno-Heptose 1-phosphate + Orthophosphate (R09771, EC 3.1.3.83). Catalysed by D-glycero-D-manno-heptose 1,7-bisphosphate phosphatase: gmhB.
  N-Acetylmuramate => N-Acetylmuramic acid alpha-1-phosphate. N-Acetylmuramate + ATP <=> N-Acetylmuramic acid alpha-1-phosphate + ADP (R11024, EC 2.7.1.221). Catalysed by N-acetylmuramate 1-kinase: H9K76_21050.
  D-Glucose 1-phosphate => UDP-glucose. UTP + D-Glucose 1-phosphate <=> Diphosphate + UDP-glucose (R00289, EC 2.7.7.9). Catalysed by UTP--glucose-1-phosphate uridylyltransferase: galU (H9K76_06460).
  UDP-N-acetyl-alpha-D-glucosamine <=> UDP-N-acetyl-D-mannosamine (R00420, EC 5.1.3.14). Catalysed by UDP-N-acetylglucosamine 2-epimerase (non-hydrolysing): wecB (H9K76_12335).
  UDP-glucose <=> UDP-alpha-D-galactose (R00291, EC 5.1.3.2). Catalysed by UDP-glucose 4-epimerase: galE (H9K76_04580).
  alpha-D-Glucose 6-phosphate <=> D-Fructose 6-phosphate (R13199, EC 5.3.1.9). Catalysed by glucose-6-phosphate isomerase: pgi (H9K76_03620).
  N-Acetyl-D-glucosamine => N-Acetyl-alpha-D-glucosamine 1-phosphate. N-Acetyl-D-glucosamine + ATP <=> N-Acetyl-alpha-D-glucosamine 1-phosphate + ADP (R08968, EC 2.7.1.162, 2.7.1.-). Catalysed by N-acetylmuramate 1-kinase: H9K76_21050.

[Modules complete in this genome]
  CMP-KDO biosynthesis, ribulose-5P => CMP-KDO (M00063)
  dTDP-L-Rha biosynthesis, Glc-1P => dTDP-L-Rha (M00793)
  UDP-GlcNAc biosynthesis, prokaryotes, Fru-6P => UDP-GlcNAc (M00909)
  UDP-MurNAc biosynthesis, Fru-6P => UDP-MurNAc (M00995)
  UDP-MurNAc biosynthesis, anhMurNAc => UDP-MurNAc (M00996)
  GDP-6-deoxy-Tal biosynthesis, GDP-Man => GDP-6-deoxy-Tal (M01019)
